A KEGG organism pathway
Organism: Rhizobium sp. Y9 (Prokaryotes > Bacteria > Alphaproteobacteria > Rhizobium)
Genes are placed on KEGG's reference pathway by orthology. The organism may not use every step.
Only part of this genome's gene assignments is listed here.

[Reaction sequence 1]
1. 5-Phospho-alpha-D-ribose 1-diphosphate <=> 1-(5-Phospho-D-ribosyl)-ATP. 1-(5-Phospho-D-ribosyl)-ATP + Diphosphate <=> ATP + 5-Phospho-alpha-D-ribose 1-diphosphate (R01071, EC 2.4.2.17). Catalysed by ATP phosphoribosyltransferase: hisG (BLX90_01680); ATP phosphoribosyltransferase regulatory subunit: hisZ (BLX90_01675).
2. 1-(5-Phospho-D-ribosyl)-ATP => Phosphoribosyl-AMP. 1-(5-Phospho-D-ribosyl)-ATP + H2O <=> Phosphoribosyl-AMP + Diphosphate (R04035, EC 3.6.1.31). Catalysed by phosphoribosyl-ATP pyrophosphohydrolase: BLX90_11825.
3. Phosphoribosyl-AMP => 5-(5-Phospho-D-ribosylaminoformimino)-1-(5-phosphoribosyl)-imidazole-4-carboxamide. Phosphoribosyl-AMP + H2O <=> 5-(5-Phospho-D-ribosylaminoformimino)-1-(5-phosphoribosyl)-imidazole-4-carboxamide (R04037, EC 3.5.4.19). Catalysed by phosphoribosyl-AMP cyclohydrolase: BLX90_06590.
4. 5-(5-Phospho-D-ribosylaminoformimino)-1-(5-phosphoribosyl)-imidazole-4-carboxamide <=> N-(5'-Phospho-D-1'-ribulosylformimino)-5-amino-1-(5''-phospho-D-ribosyl)-4-imidazolecarboxamide (R04640, EC 5.3.1.16). Catalysed by phosphoribosylformimino-5-aminoimidazole carboxamide ribotide isomerase: BLX90_11835.
5. N-(5'-Phospho-D-1'-ribulosylformimino)-5-amino-1-(5''-phospho-D-ribosyl)-4-imidazolecarboxamide => D-erythro-1-(Imidazol-4-yl)glycerol 3-phosphate. N-(5'-Phospho-D-1'-ribulosylformimino)-5-amino-1-(5''-phospho-D-ribosyl)-4-imidazolecarboxamide + L-Glutamine <=> D-erythro-1-(Imidazol-4-yl)glycerol 3-phosphate + 1-(5'-Phosphoribosyl)-5-amino-4-imidazolecarboxamide + L-Glutamate (R04558, EC 4.3.2.10). Catalysed by imidazole glycerol-phosphate synthase subunit HisF: BLX90_11830; imidazole glycerol-phosphate synthase subunit HisH: BLX90_11840.
6. D-erythro-1-(Imidazol-4-yl)glycerol 3-phosphate => 3-(Imidazol-4-yl)-2-oxopropyl phosphate. D-erythro-1-(Imidazol-4-yl)glycerol 3-phosphate <=> 3-(Imidazol-4-yl)-2-oxopropyl phosphate + H2O (R03457, EC 4.2.1.19). Catalysed by imidazoleglycerol-phosphate dehydratase: BLX90_11850.
7. 3-(Imidazol-4-yl)-2-oxopropyl phosphate <=> L-Histidinol phosphate. L-Histidinol phosphate + 2-Oxoglutarate <=> 3-(Imidazol-4-yl)-2-oxopropyl phosphate + L-Glutamate (R03243, EC 2.6.1.9). Catalysed by histidinol-phosphate aminotransferase: BLX90_03340, BLX90_13420, BLX90_16270.
8. L-Histidinol phosphate => L-Histidinol. L-Histidinol phosphate + H2O <=> L-Histidinol + Orthophosphate (R03013, EC 3.1.3.15). Catalysed by histidinol-phosphatase: BLX90_18175.
9. L-Histidinol => L-Histidinal. L-Histidinol + NAD+ <=> L-Histidinal + NADH + H+ (R03012, EC 1.1.1.23). Catalysed by histidinol dehydrogenase: BLX90_00930, BLX90_13450.
10. L-Histidinal => L-Histidine. L-Histidinal + H2O + NAD+ <=> L-Histidine + NADH + H+ (R01163, EC 1.1.1.23). Catalysed by histidinol dehydrogenase: BLX90_00930, BLX90_13450.

[Reaction sequence 2]
1. L-Histidine => Urocanate. L-Histidine <=> Urocanate + Ammonia (R01168, EC 4.3.1.3). Catalysed by histidine ammonia-lyase: BLX90_17940, BLX90_19810.
2. Urocanate => 4-Imidazolone-5-propanoate. 4-Imidazolone-5-propanoate <=> Urocanate + H2O (R02914, EC 4.2.1.49). Catalysed by urocanate hydratase: BLX90_17950.
3. 4-Imidazolone-5-propanoate => N-Formimino-L-glutamate. 4-Imidazolone-5-propanoate + H2O <=> N-Formimino-L-glutamate (R02288, EC 3.5.2.7). Catalysed by imidazolonepropionase: BLX90_17935.
4. N-Formimino-L-glutamate => N-Formyl-L-glutamate. N-Formimino-L-glutamate + H2O <=> N-Formyl-L-glutamate + Ammonia (R02286, EC 3.5.3.13). Catalysed by formimidoylglutamate deiminase: BLX90_17930.
5. N-Formyl-L-glutamate => L-Glutamate. N-Formyl-L-glutamate + H2O <=> Formate + L-Glutamate (R00525, EC 3.5.1.68). Catalysed by N-formylglutamate deformylase: BLX90_17945.

[Further reactions]
L-Glutamate + L-Cysteine => gamma-L-Glutamyl-L-cysteine. ATP + L-Glutamate + L-Cysteine <=> ADP + Orthophosphate + gamma-L-Glutamyl-L-cysteine (R00894, EC 6.3.2.2). Catalysed by glutamate---cysteine ligase: BLX90_01550.
Imidazole-4-acetaldehyde => Imidazole-4-acetate. Imidazole-4-acetaldehyde + NAD+ + H2O <=> Imidazole-4-acetate + NADH + H+ (R04065, EC 1.2.1.3). Catalysed by aldehyde dehydrogenase (NAD+): BLX90_20100, BLX90_22385.

Name of this pathway: Histidine metabolism - Rhizobium sp. Y9
KEGG pathway rhiy00340
Class: Metabolism > Amino acid metabolism

[Modules complete in this genome]
Histidine biosynthesis, PRPP => histidine (M00026)
Histidine degradation, histidine => N-formiminoglutamate => glutamate (M00045)
